# Biosynthesis of secondary metabolites - Pseudoxanthomonas spadix (part 1 of 2)
KEGG pathway psd01110
Organism: Pseudoxanthomonas spadix (Prokaryotes > Bacteria > other Gammaproteobacteria > Pseudoxanthomonas)
Derived from the reference map by orthology, which does not show that the pathway is active here.
Class: Pathway map

Valine/isoleucine biosynthesis, pyruvate => valine / 2-oxobutanoate => isoleucine (module M00019, complete in this genome):
(1) Pyruvate <=> (S)-2-Acetolactate. (S)-2-Acetolactate + CO2 <=> 2 Pyruvate (R00226, EC 2.2.1.6). Catalysed by acetolactate synthase I/II/III large subunit: DSC_13695; acetolactate synthase II small subunit: DSC_13700.
(2) (S)-2-Acetolactate <=> 3-Hydroxy-3-methyl-2-oxobutanoic acid (R05071, EC 1.1.1.86). Catalysed by ketol-acid reductoisomerase: DSC_13690.
(3) 3-Hydroxy-3-methyl-2-oxobutanoic acid <=> (R)-2,3-Dihydroxy-3-methylbutanoate. (R)-2,3-Dihydroxy-3-methylbutanoate + NADP+ <=> 3-Hydroxy-3-methyl-2-oxobutanoic acid + NADPH + H+ (R04440, EC 1.1.1.86). Catalysed by ketol-acid reductoisomerase: DSC_13690.
- Alternative to steps 2-3: (S)-2-Acetolactate => (R)-2,3-Dihydroxy-3-methylbutanoate. (R)-2,3-Dihydroxy-3-methylbutanoate + NADP+ <=> (S)-2-Acetolactate + NADPH + H+ (R04439, EC 1.1.1.86). Catalysed by ketol-acid reductoisomerase: DSC_13690.
(4) (R)-2,3-Dihydroxy-3-methylbutanoate <=> 3-Methyl-2-oxobutanoic acid. (R)-2,3-Dihydroxy-3-methylbutanoate <=> 3-Methyl-2-oxobutanoic acid + H2O (R04441, EC 4.2.1.9). Catalysed by dihydroxy-acid dehydratase: DSC_01205.
(5) 3-Methyl-2-oxobutanoic acid <=> L-Valine. L-Valine + 2-Oxoglutarate <=> 3-Methyl-2-oxobutanoic acid + L-Glutamate (R01214, EC 2.6.1.42). Catalysed by branched-chain amino acid aminotransferase: DSC_12995.
(6) New starting compound: 2-Oxobutanoate <=> (S)-2-Aceto-2-hydroxybutanoate. Pyruvate + 2-Oxobutanoate <=> (S)-2-Aceto-2-hydroxybutanoate + CO2 (R08648, EC 2.2.1.6). Catalysed by acetolactate synthase I/II/III large subunit: DSC_13695; acetolactate synthase II small subunit: DSC_13700.
(7) (S)-2-Aceto-2-hydroxybutanoate <=> (R)-3-Hydroxy-3-methyl-2-oxopentanoate (R05069, EC 1.1.1.86). Catalysed by ketol-acid reductoisomerase: DSC_13690.
(8) (R)-3-Hydroxy-3-methyl-2-oxopentanoate <=> (R)-2,3-Dihydroxy-3-methylpentanoate. (R)-2,3-Dihydroxy-3-methylpentanoate + NADP+ <=> (R)-3-Hydroxy-3-methyl-2-oxopentanoate + NADPH + H+ (R05068, EC 1.1.1.86). Catalysed by ketol-acid reductoisomerase: DSC_13690.
(9) (R)-2,3-Dihydroxy-3-methylpentanoate <=> (S)-3-Methyl-2-oxopentanoic acid. (R)-2,3-Dihydroxy-3-methylpentanoate <=> (S)-3-Methyl-2-oxopentanoic acid + H2O (R05070, EC 4.2.1.9). Catalysed by dihydroxy-acid dehydratase: DSC_01205.
(10) (S)-3-Methyl-2-oxopentanoic acid <=> L-Isoleucine. L-Isoleucine + 2-Oxoglutarate <=> (S)-3-Methyl-2-oxopentanoic acid + L-Glutamate (R02199, EC 2.6.1.42). Catalysed by branched-chain amino acid aminotransferase: DSC_12995.

Histidine biosynthesis, PRPP => histidine (module M00026, complete in this genome):
(1) 5-Phospho-alpha-D-ribose 1-diphosphate <=> 1-(5-Phospho-D-ribosyl)-ATP. 1-(5-Phospho-D-ribosyl)-ATP + Diphosphate <=> ATP + 5-Phospho-alpha-D-ribose 1-diphosphate (R01071, EC 2.4.2.17). Catalysed by ATP phosphoribosyltransferase: hisG (DSC_09945).
(2) 1-(5-Phospho-D-ribosyl)-ATP <=> Phosphoribosyl-AMP. 1-(5-Phospho-D-ribosyl)-ATP + H2O <=> Phosphoribosyl-AMP + Diphosphate (R04035, EC 3.6.1.31). Catalysed by phosphoribosyl-AMP cyclohydrolase / phosphoribosyl-ATP pyrophosphohydrolase: DSC_09910.
(3) Phosphoribosyl-AMP <=> 5-(5-Phospho-D-ribosylaminoformimino)-1-(5-phosphoribosyl)-imidazole-4-carboxamide. Phosphoribosyl-AMP + H2O <=> 5-(5-Phospho-D-ribosylaminoformimino)-1-(5-phosphoribosyl)-imidazole-4-carboxamide (R04037, EC 3.5.4.19). Catalysed by phosphoribosyl-AMP cyclohydrolase / phosphoribosyl-ATP pyrophosphohydrolase: DSC_09910.
(4) 5-(5-Phospho-D-ribosylaminoformimino)-1-(5-phosphoribosyl)-imidazole-4-carboxamide <=> N-(5'-Phospho-D-1'-ribulosylformimino)-5-amino-1-(5''-phospho-D-ribosyl)-4-imidazolecarboxamide (R04640, EC 5.3.1.16). Catalysed by phosphoribosylformimino-5-aminoimidazole carboxamide ribotide isomerase: DSC_09920.
(5) N-(5'-Phospho-D-1'-ribulosylformimino)-5-amino-1-(5''-phospho-D-ribosyl)-4-imidazolecarboxamide <=> D-erythro-1-(Imidazol-4-yl)glycerol 3-phosphate. N-(5'-Phospho-D-1'-ribulosylformimino)-5-amino-1-(5''-phospho-D-ribosyl)-4-imidazolecarboxamide + L-Glutamine <=> D-erythro-1-(Imidazol-4-yl)glycerol 3-phosphate + 1-(5'-Phosphoribosyl)-5-amino-4-imidazolecarboxamide + L-Glutamate (R04558, EC 4.3.2.10). Catalysed by imidazole glycerol-phosphate synthase subunit HisF: DSC_09915; imidazole glycerol-phosphate synthase subunit HisH: hisH (DSC_09925).
(6) D-erythro-1-(Imidazol-4-yl)glycerol 3-phosphate <=> 3-(Imidazol-4-yl)-2-oxopropyl phosphate. D-erythro-1-(Imidazol-4-yl)glycerol 3-phosphate <=> 3-(Imidazol-4-yl)-2-oxopropyl phosphate + H2O (R03457, EC 4.2.1.19). Catalysed by imidazoleglycerol-phosphate dehydratase / histidinol-phosphatase: DSC_09930.
(7) 3-(Imidazol-4-yl)-2-oxopropyl phosphate <=> L-Histidinol phosphate. L-Histidinol phosphate + 2-Oxoglutarate <=> 3-(Imidazol-4-yl)-2-oxopropyl phosphate + L-Glutamate (R03243, EC 2.6.1.9). Catalysed by histidinol-phosphate aminotransferase: DSC_03440, DSC_09935.
(8) L-Histidinol phosphate <=> L-Histidinol. L-Histidinol phosphate + H2O <=> L-Histidinol + Orthophosphate (R03013, EC 3.1.3.15). Catalysed by imidazoleglycerol-phosphate dehydratase / histidinol-phosphatase: DSC_09930.
(9) L-Histidinol <=> L-Histidinal. L-Histidinol + NAD+ <=> L-Histidinal + NADH + H+ (R03012, EC 1.1.1.23). Catalysed by histidinol dehydrogenase: hisD (DSC_09940).
(10) L-Histidinal <=> L-Histidine. L-Histidinal + H2O + NAD+ <=> L-Histidine + NADH + H+ (R01163, EC 1.1.1.23). Catalysed by histidinol dehydrogenase: hisD.

Riboflavin biosynthesis, plants and bacteria, GTP => riboflavin/FMN/FAD (module M00125, complete in this genome):
(1) GTP <=> 2,5-Diamino-6-(5-phospho-D-ribosylamino)pyrimidin-4(3H)-one. GTP + 4 H2O <=> Formate + 2,5-Diamino-6-(5-phospho-D-ribosylamino)pyrimidin-4(3H)-one + 2 Orthophosphate (R00425, EC 3.5.4.25). Catalysed by GTP cyclohydrolase II: DSC_04730; 3,4-dihydroxy 2-butanone 4-phosphate synthase / GTP cyclohydrolase II: DSC_02795.
(2) 2,5-Diamino-6-(5-phospho-D-ribosylamino)pyrimidin-4(3H)-one <=> 5-Amino-6-(5'-phosphoribosylamino)uracil. 2,5-Diamino-6-(5-phospho-D-ribosylamino)pyrimidin-4(3H)-one + H2O <=> 5-Amino-6-(5'-phosphoribosylamino)uracil + Ammonia (R03459, EC 3.5.4.26). Catalysed by diaminohydroxyphosphoribosylaminopyrimidine deaminase / 5-amino-6-(5-phosphoribosylamino)uracil reductase: DSC_02785.
(3) 5-Amino-6-(5'-phosphoribosylamino)uracil <=> 5-Amino-6-(5'-phospho-D-ribitylamino)uracil. 5-Amino-6-(5'-phospho-D-ribitylamino)uracil + NADP+ <=> 5-Amino-6-(5'-phosphoribosylamino)uracil + NADPH + H+ (R03458, EC 1.1.1.193). Catalysed by diaminohydroxyphosphoribosylaminopyrimidine deaminase / 5-amino-6-(5-phosphoribosylamino)uracil reductase: DSC_02785.
(4) 5-Amino-6-(5'-phospho-D-ribitylamino)uracil <=> 5-Amino-6-(1-D-ribitylamino)uracil. 5-Amino-6-(5'-phospho-D-ribitylamino)uracil + H2O <=> 5-Amino-6-(1-D-ribitylamino)uracil + Orthophosphate (R07280, EC 3.1.3.104). Catalysed by FMN hydrolase / 5-amino-6-(5-phospho-D-ribitylamino)uracil phosphatase: DSC_14005.
(5) New starting compound: D-Ribulose 5-phosphate <=> L-3,4-Dihydroxybutan-2-one 4-phosphate. D-Ribulose 5-phosphate <=> L-3,4-Dihydroxybutan-2-one 4-phosphate + Formate (R07281, EC 4.1.99.12). Catalysed by 3,4-dihydroxy 2-butanone 4-phosphate synthase / GTP cyclohydrolase II: DSC_02795.
(6) 5-Amino-6-(1-D-ribitylamino)uracil + L-3,4-Dihydroxybutan-2-one 4-phosphate <=> 6,7-Dimethyl-8-(D-ribityl)lumazine. 5-Amino-6-(1-D-ribitylamino)uracil + L-3,4-Dihydroxybutan-2-one 4-phosphate <=> 6,7-Dimethyl-8-(D-ribityl)lumazine + 2 H2O + Orthophosphate (R04457, EC 2.5.1.78). Catalysed by 6,7-dimethyl-8-ribityllumazine synthase: ribH (DSC_02800).
(7) 6,7-Dimethyl-8-(D-ribityl)lumazine <=> Riboflavin. 2 6,7-Dimethyl-8-(D-ribityl)lumazine <=> Riboflavin + 5-Amino-6-(1-D-ribitylamino)uracil (R00066, EC 2.5.1.9). Catalysed by riboflavin synthase: DSC_02790.
(8) Riboflavin <=> FMN. ATP + Riboflavin <=> ADP + FMN (R00549, EC 2.7.1.26). Catalysed by riboflavin kinase / FMN adenylyltransferase: DSC_10850.
(9) FMN <=> FAD. ATP + FMN <=> Diphosphate + FAD (R00161, EC 2.7.7.2). Catalysed by riboflavin kinase / FMN adenylyltransferase: DSC_10850.

Heme biosynthesis, plants and bacteria, glutamate => heme (module M00121, complete in this genome):
(1) L-Glutamate <=> L-Glutamyl-tRNA(Glu). tRNA(Glu) + L-Glutamate + ATP <=> L-Glutamyl-tRNA(Glu) + Diphosphate + AMP (R05578, EC 6.1.1.17). Catalysed by glutamyl-tRNA synthetase: gltX (DSC_12535).
(2) L-Glutamyl-tRNA(Glu) <=> (S)-4-Amino-5-oxopentanoate. L-Glutamyl-tRNA(Glu) + NADPH + H+ <=> (S)-4-Amino-5-oxopentanoate + tRNA(Glu) + NADP+ (R04109, EC 1.2.1.70). Catalysed by glutamyl-tRNA reductase: hemA (DSC_12935).
(3) (S)-4-Amino-5-oxopentanoate <=> 5-Aminolevulinate. 5-Aminolevulinate <=> (S)-4-Amino-5-oxopentanoate (R02272, EC 5.4.3.8). Catalysed by glutamate-1-semialdehyde 2,1-aminomutase: DSC_03450.
(4) 5-Aminolevulinate <=> Porphobilinogen. 2 5-Aminolevulinate <=> Porphobilinogen + 2 H2O (R00036, EC 4.2.1.24). Catalysed by porphobilinogen synthase: DSC_01820.
(5) Porphobilinogen <=> Hydroxymethylbilane. 4 Porphobilinogen + H2O <=> Hydroxymethylbilane + 4 Ammonia (R00084, EC 2.5.1.61). Catalysed by hydroxymethylbilane synthase: hemC (DSC_03485).
(6) Hydroxymethylbilane <=> Uroporphyrinogen III. Hydroxymethylbilane <=> Uroporphyrinogen III + H2O (R03165, EC 4.2.1.75). Catalysed by uroporphyrinogen-III synthase: DSC_02105.
(7) Uroporphyrinogen III <=> Coproporphyrinogen III. Uroporphyrinogen III <=> Coproporphyrinogen III + 4 CO2 (R03197, EC 4.1.1.37). Catalysed by uroporphyrinogen decarboxylase: hemE (DSC_13310).
(8) Coproporphyrinogen III <=> Protoporphyrinogen IX. Coproporphyrinogen III + Oxygen <=> Protoporphyrinogen IX + 2 CO2 + 2 H2O (R03220, EC 1.3.3.3). Catalysed by coproporphyrinogen III oxidase: DSC_00475.
(9) Protoporphyrinogen IX => Protoporphyrin. Protoporphyrinogen IX + 3 Acceptor <=> Protoporphyrin + 3 Reduced acceptor (R12605, EC 1.3.99.-). Catalysed by protoporphyrinogen IX oxidase: DSC_06500.
(10) Protoporphyrin <=> Heme. Protoporphyrin + Fe2+ <=> Heme + 2 H+ (R00310, EC 4.98.1.1). Catalysed by protoporphyrin/coproporphyrin ferrochelatase: hemH (DSC_01460).

Siroheme biosynthesis, glutamyl-tRNA => siroheme (module M00846, complete in this genome):
(1) L-Glutamyl-tRNA(Glu) <=> (S)-4-Amino-5-oxopentanoate. Reaction R04109 (hemA), as in step 2 of module M00121.
(2) (S)-4-Amino-5-oxopentanoate <=> 5-Aminolevulinate. Reaction R02272 (DSC_03450), as in step 3 of module M00121.
(3) 5-Aminolevulinate <=> Porphobilinogen. Reaction R00036 (DSC_01820), as in step 4 of module M00121.
(4) Porphobilinogen <=> Hydroxymethylbilane. Reaction R00084 (hemC), as in step 5 of module M00121.
(5) Hydroxymethylbilane <=> Uroporphyrinogen III. Reaction R03165 (DSC_02105), as in step 6 of module M00121.
(6) Uroporphyrinogen III <=> Precorrin 2. 2 S-Adenosyl-L-methionine + Uroporphyrinogen III <=> 2 S-Adenosyl-L-homocysteine + Precorrin 2 (R03194, EC 2.1.1.107). Catalysed by uroporphyrin-III C-methyltransferase / precorrin-2 dehydrogenase / sirohydrochlorin ferrochelatase: DSC_03540; uroporphyrin-III C-methyltransferase: DSC_02100.
(7) Precorrin 2 <=> Sirohydrochlorin. Precorrin 2 + NAD+ <=> Sirohydrochlorin + NADH + H+ (R03947, EC 1.3.1.76). Catalysed by uroporphyrin-III C-methyltransferase / precorrin-2 dehydrogenase / sirohydrochlorin ferrochelatase: DSC_03540.
(8) Sirohydrochlorin <=> Siroheme. Siroheme + 2 H+ <=> Fe2+ + Sirohydrochlorin (R02864, EC 4.99.1.4). Catalysed by uroporphyrin-III C-methyltransferase / precorrin-2 dehydrogenase / sirohydrochlorin ferrochelatase: DSC_03540.

Shikimate pathway, phosphoenolpyruvate + erythrose-4P => chorismate (module M00022, complete in this genome):
(1) Phosphoenolpyruvate + D-Erythrose 4-phosphate <=> 2-Dehydro-3-deoxy-D-arabino-heptonate 7-phosphate. Phosphoenolpyruvate + D-Erythrose 4-phosphate + H2O <=> 2-Dehydro-3-deoxy-D-arabino-heptonate 7-phosphate + Orthophosphate (R01826, EC 2.5.1.54). Catalysed by 3-deoxy-7-phosphoheptulonate synthase: DSC_12690, DSC_14105.
(2) 2-Dehydro-3-deoxy-D-arabino-heptonate 7-phosphate <=> 3-Dehydroquinate. 2-Dehydro-3-deoxy-D-arabino-heptonate 7-phosphate <=> 3-Dehydroquinate + Orthophosphate (R03083, EC 4.2.3.4). Catalysed by 3-dehydroquinate synthase: aroB (DSC_13300).
(3) 3-Dehydroquinate <=> 3-Dehydroshikimate. 3-Dehydroquinate <=> 3-Dehydroshikimate + H2O (R03084, EC 4.2.1.10). Catalysed by 3-dehydroquinate dehydratase I: DSC_01565.
(4) 3-Dehydroshikimate <=> Shikimate. Shikimate + NADP+ <=> 3-Dehydroshikimate + NADPH + H+ (R02413, EC 1.1.1.25). Catalysed by shikimate dehydrogenase: aroE (DSC_01810).
(5) Shikimate <=> Shikimate 3-phosphate. ATP + Shikimate <=> ADP + Shikimate 3-phosphate (R02412, EC 2.7.1.71). Catalysed by shikimate kinase: aroK (DSC_13295).
(6) Shikimate 3-phosphate <=> 5-O-(1-Carboxyvinyl)-3-phosphoshikimate. Phosphoenolpyruvate + Shikimate 3-phosphate <=> Orthophosphate + 5-O-(1-Carboxyvinyl)-3-phosphoshikimate (R03460, EC 2.5.1.19). Catalysed by 3-phosphoshikimate 1-carboxyvinyltransferase: DSC_08935.
(7) 5-O-(1-Carboxyvinyl)-3-phosphoshikimate <=> Chorismate. 5-O-(1-Carboxyvinyl)-3-phosphoshikimate <=> Chorismate + Orthophosphate (R01714, EC 4.2.3.5). Catalysed by chorismate synthase: DSC_07010.

Glyoxylate cycle (module M00012, complete in this genome):
(1) Acetyl-CoA + Oxaloacetate <=> Citrate. Citrate + CoA <=> Acetyl-CoA + H2O + Oxaloacetate (R00351, EC 2.3.3.1, 2.3.3.5). Catalysed by citrate synthase: DSC_12650, gltA (DSC_13420); 2-methylcitrate synthase: DSC_12640.
(2) Citrate <=> cis-Aconitate. Citrate <=> cis-Aconitate + H2O (R01325, EC 4.2.1.3). Catalysed by aconitate hydratase: DSC_09480; aconitate hydratase 2 / 2-methylisocitrate dehydratase: DSC_09465.
(3) cis-Aconitate <=> Isocitrate. Isocitrate <=> cis-Aconitate + H2O (R01900, EC 4.2.1.3). Catalysed by aconitate hydratase: DSC_09480; aconitate hydratase 2 / 2-methylisocitrate dehydratase: DSC_09465.
(4) Isocitrate <=> Glyoxylate. Isocitrate <=> Succinate + Glyoxylate (R00479, EC 4.1.3.1). Catalysed by isocitrate/methylisocitrate lyase: DSC_00140.
(5) Acetyl-CoA + Glyoxylate <=> (S)-Malate. (S)-Malate + CoA <=> Acetyl-CoA + H2O + Glyoxylate (R00472, EC 2.3.3.9). Catalysed by malate synthase: DSC_00145.
(6) (S)-Malate <=> Oxaloacetate. (S)-Malate + NAD+ <=> Oxaloacetate + NADH + H+ (R00342, EC 1.1.1.37). Catalysed by malate dehydrogenase: DSC_12665.

Threonine biosynthesis, aspartate => homoserine => threonine (module M00018, complete in this genome):
(1) L-Aspartate <=> 4-Phospho-L-aspartate. ATP + L-Aspartate <=> ADP + 4-Phospho-L-aspartate (R00480, EC 2.7.2.4). Catalysed by bifunctional aspartokinase / homoserine dehydrogenase 1: thrA (DSC_05995); bifunctional diaminopimelate decarboxylase / aspartate kinase: DSC_05865.
(2) 4-Phospho-L-aspartate <=> L-Aspartate 4-semialdehyde. L-Aspartate 4-semialdehyde + Orthophosphate + NADP+ <=> 4-Phospho-L-aspartate + NADPH + H+ (R02291, EC 1.2.1.11). Catalysed by aspartate-semialdehyde dehydrogenase: DSC_07020.
(3) L-Aspartate 4-semialdehyde <=> L-Homoserine. L-Homoserine + NAD+ <=> L-Aspartate 4-semialdehyde + NADH + H+ (R01773, EC 1.1.1.3). Catalysed by bifunctional aspartokinase / homoserine dehydrogenase 1: thrA. Alternatively: L-Homoserine + NADP+ <=> L-Aspartate 4-semialdehyde + NADPH + H+ (R01775, EC 1.1.1.3). Catalysed by bifunctional aspartokinase / homoserine dehydrogenase 1: thrA.
(4) L-Homoserine <=> O-Phospho-L-homoserine. ATP + L-Homoserine <=> ADP + O-Phospho-L-homoserine (R01771, EC 2.7.1.39). Catalysed by homoserine kinase: DSC_06000.
(5) O-Phospho-L-homoserine <=> L-Threonine. O-Phospho-L-homoserine + H2O <=> L-Threonine + Orthophosphate (R01466, EC 4.2.3.1). Catalysed by threonine synthase: DSC_06005.

Pantothenate biosynthesis, valine/L-aspartate => pantothenate (module M00119, complete in this genome):
(1) L-Valine <=> 3-Methyl-2-oxobutanoic acid. Reaction R01214 (DSC_12995), as in step 5 of module M00019.
(2) 3-Methyl-2-oxobutanoic acid <=> 2-Dehydropantoate. 5,10-Methylenetetrahydrofolate + 3-Methyl-2-oxobutanoic acid + H2O <=> Tetrahydrofolate + 2-Dehydropantoate (R01226, EC 2.1.2.11). Catalysed by 3-methyl-2-oxobutanoate hydroxymethyltransferase: panB (DSC_06865).
(3) 2-Dehydropantoate <=> (R)-Pantoate. (R)-Pantoate + NADP+ <=> 2-Dehydropantoate + NADPH + H+ (R02472, EC 1.1.1.169). Catalysed by 2-dehydropantoate 2-reductase: DSC_00495, DSC_00930.
(4) New starting compound: L-Aspartate <=> beta-Alanine. L-Aspartate <=> beta-Alanine + CO2 (R00489, EC 4.1.1.11). Catalysed by aspartate 1-decarboxylase: DSC_06875.
(5) (R)-Pantoate + beta-Alanine <=> Pantothenate. ATP + (R)-Pantoate + beta-Alanine <=> AMP + Diphosphate + Pantothenate (R02473, EC 6.3.2.1). Catalysed by pantoate--beta-alanine ligase: panC (DSC_06870).

Leucine biosynthesis, 2-oxoisovalerate => 2-oxoisocaproate (module M00432, complete in this genome):
(1) 3-Methyl-2-oxobutanoic acid + Acetyl-CoA <=> alpha-Isopropylmalate. alpha-Isopropylmalate + CoA <=> Acetyl-CoA + 3-Methyl-2-oxobutanoic acid + H2O (R01213, EC 2.3.3.13). Catalysed by 2-isopropylmalate synthase: DSC_13705.
(2) alpha-Isopropylmalate <=> (2R,3S)-3-Isopropylmalate. alpha-Isopropylmalate <=> 2-Isopropylmaleate + H2O (R03968, EC 4.2.1.33). Catalysed by 3-isopropylmalate/(R)-2-methylmalate dehydratase large subunit: DSC_13715; 3-isopropylmalate/(R)-2-methylmalate dehydratase small subunit: DSC_13725. Then: (2R,3S)-3-Isopropylmalate <=> 2-Isopropylmaleate + H2O (R04001, EC 4.2.1.33). Catalysed by 3-isopropylmalate/(R)-2-methylmalate dehydratase large subunit: DSC_13715; 3-isopropylmalate/(R)-2-methylmalate dehydratase small subunit: DSC_13725.
(3) (2R,3S)-3-Isopropylmalate => 4-Methyl-2-oxopentanoate. (2R,3S)-3-Isopropylmalate + NAD+ <=> (2S)-2-Isopropyl-3-oxosuccinate + NADH + H+ (R04426, EC 1.1.1.85). Catalysed by 3-isopropylmalate dehydrogenase: DSC_13730. Then: 4-Methyl-2-oxopentanoate + CO2 <=> (2S)-2-Isopropyl-3-oxosuccinate (R01652). Non-enzymatic.

dTDP-L-Rha biosynthesis, Glc-1P => dTDP-L-Rha (module M00793, complete in this genome):
(1) D-Glucose 1-phosphate <=> dTDP-glucose. dTTP + D-Glucose 1-phosphate <=> Diphosphate + dTDP-glucose (R02328, EC 2.7.7.24). Catalysed by glucose-1-phosphate thymidylyltransferase: DSC_02525.
(2) dTDP-glucose <=> dTDP-4-oxo-6-deoxy-D-glucose. dTDP-glucose <=> dTDP-4-oxo-6-deoxy-D-glucose + H2O (R06513, EC 4.2.1.46). Catalysed by dTDP-glucose 4,6-dehydratase: DSC_02520.
(3) dTDP-4-oxo-6-deoxy-D-glucose <=> dTDP-4-dehydro-beta-L-rhamnose (R06514, EC 5.1.3.13). Catalysed by dTDP-4-dehydrorhamnose 3,5-epimerase: DSC_01875, DSC_02530.
(4) dTDP-4-dehydro-beta-L-rhamnose <=> dTDP-L-rhamnose. dTDP-L-rhamnose + NADP+ <=> dTDP-4-dehydro-beta-L-rhamnose + NADPH + H+ (R02777, EC 1.1.1.133). Catalysed by dTDP-4-dehydrorhamnose reductase: DSC_02535.

Phenylalanine biosynthesis, chorismate => phenylpyruvate => phenylalanine (module M00024, complete in this genome):
(1) Chorismate <=> Prephenate (R01715, EC 5.4.99.5). Catalysed by chorismate mutase / prephenate dehydratase: DSC_08965.
(2) Prephenate <=> Phenylpyruvate. Prephenate <=> Phenylpyruvate + H2O + CO2 (R01373, EC 4.2.1.51). Catalysed by chorismate mutase / prephenate dehydratase: DSC_08965.
(3) Phenylpyruvate <=> L-Phenylalanine. L-Phenylalanine + 2-Oxoglutarate <=> Phenylpyruvate + L-Glutamate (R00694, EC 2.6.1.57, 2.6.1.9). Catalysed by histidinol-phosphate aminotransferase: DSC_03440, DSC_09935; aromatic-amino-acid transaminase: DSC_01620.

C5 isoprenoid biosynthesis, non-mevalonate pathway (module M00096, partly present):
(1) D-Glyceraldehyde 3-phosphate + Pyruvate <=> 1-Deoxy-D-xylulose 5-phosphate. Pyruvate + D-Glyceraldehyde 3-phosphate <=> 1-Deoxy-D-xylulose 5-phosphate + CO2 (R05636, EC 2.2.1.7). Catalysed by 1-deoxy-D-xylulose-5-phosphate synthase: DSC_06285.
(2) 1-Deoxy-D-xylulose 5-phosphate <=> 2-C-Methyl-D-erythritol 4-phosphate. 2-C-Methyl-D-erythritol 4-phosphate + NADP+ <=> 1-Deoxy-D-xylulose 5-phosphate + NADPH + H+ (R05688, EC 1.1.1.267). Catalysed by 1-deoxy-D-xylulose-5-phosphate reductoisomerase: DSC_10740.
(3) 2-C-Methyl-D-erythritol 4-phosphate <=> 4-(Cytidine 5'-diphospho)-2-C-methyl-D-erythritol. 2-C-Methyl-D-erythritol 4-phosphate + CTP <=> 4-(Cytidine 5'-diphospho)-2-C-methyl-D-erythritol + Diphosphate (R05633, EC 2.7.7.60). Catalysed by 2-C-methyl-D-erythritol 4-phosphate cytidylyltransferase / 2-C-methyl-D-erythritol 2,4-cyclodiphosphate synthase: ispD (DSC_10675).
(4) 4-(Cytidine 5'-diphospho)-2-C-methyl-D-erythritol <=> 2-Phospho-4-(cytidine 5'-diphospho)-2-C-methyl-D-erythritol. 4-(Cytidine 5'-diphospho)-2-C-methyl-D-erythritol + ATP <=> 2-Phospho-4-(cytidine 5'-diphospho)-2-C-methyl-D-erythritol + ADP (R05634, EC 2.7.1.148). Catalysed by 4-diphosphocytidyl-2-C-methyl-D-erythritol kinase: ipk (DSC_12920).
(5) 2-Phospho-4-(cytidine 5'-diphospho)-2-C-methyl-D-erythritol <=> 2-C-Methyl-D-erythritol 2,4-cyclodiphosphate. 2-Phospho-4-(cytidine 5'-diphospho)-2-C-methyl-D-erythritol <=> 2-C-Methyl-D-erythritol 2,4-cyclodiphosphate + CMP (R05637, EC 4.6.1.12). Catalysed by 2-C-methyl-D-erythritol 4-phosphate cytidylyltransferase / 2-C-methyl-D-erythritol 2,4-cyclodiphosphate synthase: ispD.
(6) 2-C-Methyl-D-erythritol 2,4-cyclodiphosphate <=> 1-Hydroxy-2-methyl-2-butenyl 4-diphosphate. 2-C-Methyl-D-erythritol 2,4-cyclodiphosphate + 2 Reduced ferredoxin <=> 1-Hydroxy-2-methyl-2-butenyl 4-diphosphate + H2O + 2 Oxidized ferredoxin (R08689, EC 1.17.7.1). Catalysed by (E)-4-hydroxy-3-methylbut-2-enyl-diphosphate synthase: ispG (DSC_10515). Alternatively: 1-Hydroxy-2-methyl-2-butenyl 4-diphosphate + H2O + Oxidized flavodoxin <=> 2-C-Methyl-D-erythritol 2,4-cyclodiphosphate + Reduced flavodoxin (R10859, EC 1.17.7.3). Catalysed by (E)-4-hydroxy-3-methylbut-2-enyl-diphosphate synthase: ispG.
(7) 1-Hydroxy-2-methyl-2-butenyl 4-diphosphate <=> Isopentenyl diphosphate. 1-Hydroxy-2-methyl-2-butenyl 4-diphosphate + 2 Reduced ferredoxin + 2 H+ <=> Isopentenyl diphosphate + 2 Oxidized ferredoxin + H2O (R05884, EC 1.17.7.4). Catalysed by 4-hydroxy-3-methylbut-2-en-1-yl diphosphate reductase: ispH (DSC_10835).
(8) Isopentenyl diphosphate <=> Dimethylallyl diphosphate. Reaction R01123. No gene is listed for this step.

Lysine biosynthesis, DAP aminotransferase pathway, aspartate => lysine (module M00527, partly present):
(1) L-Aspartate <=> 4-Phospho-L-aspartate. Reaction R00480 (thrA, DSC_05865), as in step 1 of module M00018.
(2) 4-Phospho-L-aspartate <=> L-Aspartate 4-semialdehyde. Reaction R02291 (DSC_07020), as in step 2 of module M00018.
(3) L-Aspartate 4-semialdehyde <=> (2S,4S)-4-Hydroxy-2,3,4,5-tetrahydrodipicolinate. L-Aspartate 4-semialdehyde + Pyruvate <=> (2S,4S)-4-Hydroxy-2,3,4,5-tetrahydrodipicolinate + H2O (R10147, EC 4.3.3.7). Catalysed by 4-hydroxy-tetrahydrodipicolinate synthase: DSC_07500.
(4) (2S,4S)-4-Hydroxy-2,3,4,5-tetrahydrodipicolinate <=> 2,3,4,5-Tetrahydrodipicolinate. 2,3,4,5-Tetrahydrodipicolinate + NAD+ + H2O <=> (2S,4S)-4-Hydroxy-2,3,4,5-tetrahydrodipicolinate + NADH + H+ (R04198, EC 1.17.1.8). Catalysed by 4-hydroxy-tetrahydrodipicolinate reductase: DSC_08715. Alternatively: 2,3,4,5-Tetrahydrodipicolinate + NADP+ + H2O <=> (2S,4S)-4-Hydroxy-2,3,4,5-tetrahydrodipicolinate + NADPH + H+ (R04199, EC 1.17.1.8). Catalysed by 4-hydroxy-tetrahydrodipicolinate reductase: DSC_08715.
(5) 2,3,4,5-Tetrahydrodipicolinate <=> LL-2,6-Diaminoheptanedioate. Reaction R07613. No gene is listed for this step.
(6) LL-2,6-Diaminoheptanedioate <=> meso-2,6-Diaminoheptanedioate (R02735, EC 5.1.1.7). Catalysed by diaminopimelate epimerase: dapF (DSC_02955).
(7) meso-2,6-Diaminoheptanedioate <=> L-Lysine. meso-2,6-Diaminoheptanedioate <=> L-Lysine + CO2 (R00451, EC 4.1.1.20). Catalysed by bifunctional diaminopimelate decarboxylase / aspartate kinase: DSC_05865.

Ubiquinone biosynthesis, prokaryotes, chorismate (+ polyprenyl-PP) => ubiquinol (module M00117, partly present):
(1) Chorismate <=> 4-Hydroxybenzoate. 4-Hydroxybenzoate + Pyruvate <=> Chorismate (R01302, EC 4.1.3.40). Catalysed by chorismate lyase / 3-hydroxybenzoate synthase: DSC_00450.
(2) 4-Hydroxybenzoate + all-trans-Polyprenyl diphosphate <=> 4-Hydroxy-3-polyprenylbenzoate. all-trans-Polyprenyl diphosphate + 4-Hydroxybenzoate <=> 4-Hydroxy-3-polyprenylbenzoate + Diphosphate (R05000, EC 2.5.1.39). Catalysed by 4-hydroxybenzoate polyprenyltransferase: ubiA (DSC_01105).
(3) 4-Hydroxy-3-polyprenylbenzoate <=> 2-Polyprenylphenol. Reaction R04985. No gene is listed for this step.
(4) 2-Polyprenylphenol <=> 2-Polyprenyl-6-hydroxyphenol. Reaction R08768. No gene is listed for this step.
(5) 2-Polyprenyl-6-hydroxyphenol <=> 2-Polyprenyl-6-methoxyphenol. 2-Polyprenyl-6-hydroxyphenol + S-Adenosyl-L-methionine <=> 2-Polyprenyl-6-methoxyphenol + S-Adenosyl-L-homocysteine (R08769, EC 2.1.1.222). Catalysed by 2-polyprenyl-6-hydroxyphenyl methylase / 3-demethylubiquinone-9 3-methyltransferase: DSC_08215.
(6) 2-Polyprenyl-6-methoxyphenol <=> 2-Methoxy-6-all-trans-polyprenyl-1,4-benzoquinol. 2-Polyprenyl-6-methoxyphenol + Oxygen <=> 2-Methoxy-6-all-trans-polyprenyl-1,4-benzoquinol + H2O (R12658, EC 1.14.13.-). Catalysed by 2-octaprenyl-6-methoxyphenol hydroxylase: DSC_05470.
(7) 2-Methoxy-6-all-trans-polyprenyl-1,4-benzoquinol <=> 5-Methoxy-2-methyl-3-(all-trans-polyprenyl)benzene-1,4-diol. S-Adenosyl-L-methionine + 2-Methoxy-6-all-trans-polyprenyl-1,4-benzoquinol <=> S-Adenosyl-L-homocysteine + 5-Methoxy-2-methyl-3-(all-trans-polyprenyl)benzene-1,4-diol (R09737, EC 2.1.1.201). Catalysed by demethylmenaquinone methyltransferase / 2-methoxy-6-polyprenyl-1,4-benzoquinol methylase: ubiE (DSC_03015).
(8) 5-Methoxy-2-methyl-3-(all-trans-polyprenyl)benzene-1,4-diol <=> 3-Demethylubiquinol. 5-Methoxy-2-methyl-3-(all-trans-polyprenyl)benzene-1,4-diol + Reduced acceptor + Oxygen <=> 3-Demethylubiquinol + Acceptor + H2O (R12067, EC 1.14.99.60). Catalysed by 3-demethoxyubiquinol 3-hydroxylase: DSC_05475; 3-demethoxyubiquinol 3-hydroxylase: DSC_02355.
(9) 3-Demethylubiquinol <=> Ubiquinol. S-Adenosyl-L-methionine + 3-Demethylubiquinol <=> S-Adenosyl-L-homocysteine + Ubiquinol (R12657, EC 2.1.1.64). Catalysed by 2-polyprenyl-6-hydroxyphenyl methylase / 3-demethylubiquinone-9 3-methyltransferase: DSC_08215.

Trehalose biosynthesis, D-glucose-1P => trehalose (module M00565, partly present):
(1) D-Glucose 1-phosphate <=> ADP-glucose. Reaction R00948. No gene is listed for this step.
(2) ADP-glucose <=> Amylose. ADP-glucose + Amylose <=> ADP + Amylose (R02421, EC 2.4.1.21). Catalysed by starch synthase: glgA (DSC_14460).
(3) Amylose <=> Starch (R02110, EC 2.4.1.18). Catalysed by 1,4-alpha-glucan branching enzyme: DSC_13525, DSC_14455.
(4) Starch <=> Maltodextrin. Starch + n H2O <=> (n+1) Maltodextrin (R11261, EC 3.2.1.68). Catalysed by isoamylase: DSC_14430.
(5) Maltodextrin <=> 1-alpha-D-[(1->4)-alpha-D-Glucosyl](n-1)-alpha-D-glucopyranoside (R01824, EC 5.4.99.15). Catalysed by (1->4)-alpha-D-glucan 1-alpha-D-glucosylmutase: DSC_14440.
(6) 1-alpha-D-[(1->4)-alpha-D-Glucosyl](n-1)-alpha-D-glucopyranoside <=> alpha,alpha-Trehalose. 1-alpha-D-[(1->4)-alpha-D-Glucosyl](n-1)-alpha-D-glucopyranoside + H2O <=> alpha,alpha-Trehalose + Maltodextrin (R11256, EC 3.2.1.141). Catalysed by maltooligosyltrehalose trehalohydrolase: DSC_14450.

Ornithine-ammonia cycle (module M00978, partly present):
(1) Ammonia <=> L-Glutamine. ATP + L-Glutamate + Ammonia <=> ADP + Orthophosphate + L-Glutamine (R00253, EC 6.3.1.2). Catalysed by glutamine synthetase: DSC_02050, DSC_07670, DSC_07680.
(2) L-Glutamine <=> Carbamoyl phosphate. 2 ATP + L-Glutamine + HCO3- + H2O <=> 2 ADP + Orthophosphate + L-Glutamate + Carbamoyl phosphate (R00575, EC 6.3.5.5). Catalysed by carbamoyl-phosphate synthase large subunit: carB (DSC_08730); carbamoyl-phosphate synthase small subunit: DSC_08720.
(3) Carbamoyl phosphate <=> L-Citrulline. Reaction R01398. No gene is listed for this step.
(4) L-Citrulline <=> N-(L-Arginino)succinate. ATP + L-Citrulline + L-Aspartate <=> AMP + Diphosphate + N-(L-Arginino)succinate (R01954, EC 6.3.4.5). Catalysed by argininosuccinate synthase: DSC_08075.
(5) N-(L-Arginino)succinate <=> L-Arginine. N-(L-Arginino)succinate <=> Fumarate + L-Arginine (R01086, EC 4.3.2.1). Catalysed by argininosuccinate lyase: DSC_08095.
(6) L-Arginine <=> CO2 + Ammonia. L-Arginine + 2 H2O <=> L-Ornithine + CO2 + 2 Ammonia (R13308, EC 3.5.3.27). Catalysed by arginine dihydrolase: DSC_01580.

C10-C20 isoprenoid biosynthesis, bacteria (module M00364, partly present):
(1) Dimethylallyl diphosphate + Isopentenyl diphosphate <=> Geranyl diphosphate. Dimethylallyl diphosphate + Isopentenyl diphosphate <=> Diphosphate + Geranyl diphosphate (R01658, EC 2.5.1.1). Catalysed by farnesyl diphosphate synthase: DSC_11200.
(2) Geranyl diphosphate + Isopentenyl diphosphate <=> trans,trans-Farnesyl diphosphate. Geranyl diphosphate + Isopentenyl diphosphate <=> Diphosphate + trans,trans-Farnesyl diphosphate (R02003, EC 2.5.1.10). Catalysed by farnesyl diphosphate synthase: DSC_11200.
(3) trans,trans-Farnesyl diphosphate + Isopentenyl diphosphate <=> Geranylgeranyl diphosphate. Reaction R02061. No gene is listed for this step.

Further reactions:
- 3-Oxo-OPC8-CoA <=> OPC6-CoA. OPC6-CoA + Acetyl-CoA <=> CoA + 3-Oxo-OPC8-CoA (R07891, EC 2.3.1.16). Catalysed by acetyl-CoA acyltransferase: DSC_10335.
- 3-Oxo-OPC6-CoA <=> OPC4-CoA. OPC4-CoA + Acetyl-CoA <=> CoA + 3-Oxo-OPC6-CoA (R07895, EC 2.3.1.16). Catalysed by acetyl-CoA acyltransferase: DSC_10335.
- 3-Oxo-OPC4-CoA <=> (+)-7-Isojasmonic acid CoA. (+)-7-Isojasmonic acid CoA + Acetyl-CoA <=> CoA + 3-Oxo-OPC4-CoA (R07899, EC 2.3.1.16). Catalysed by acetyl-CoA acyltransferase: DSC_10335.
- Acetyl-CoA <=> Acetoacetyl-CoA. 2 Acetyl-CoA <=> CoA + Acetoacetyl-CoA (R00238, EC 2.3.1.16, 2.3.1.9). Catalysed by acetyl-CoA C-acetyltransferase: DSC_02090, DSC_09720; acetyl-CoA acyltransferase: DSC_10335.
- 1,4-Dihydroxy-2-naphthoyl-CoA <=> 1,4-Dihydroxy-2-naphthoate. 1,4-Dihydroxy-2-naphthoyl-CoA + H2O <=> 1,4-Dihydroxy-2-naphthoate + CoA (R07262, EC 3.1.2.28). Catalysed by 1,4-dihydroxy-2-naphthoyl-CoA hydrolase: DSC_02025.
- 2-Phosphoglycolate <=> Glycolate. 2-Phosphoglycolate + H2O <=> Glycolate + Orthophosphate (R01334, EC 3.1.3.18). Catalysed by phosphoglycolate phosphatase: DSC_13115, DSC_14360.
- Hydrogen peroxide <=> Oxygen. 2 Hydrogen peroxide <=> Oxygen + 2 H2O (R00009, EC 1.11.1.6). Catalysed by catalase: DSC_00855, DSC_07350.
- Glycine <=> L-Serine. 5,10-Methylenetetrahydrofolate + Glycine + H2O <=> Tetrahydrofolate + L-Serine (R00945, EC 2.1.2.1). Catalysed by glycine hydroxymethyltransferase: glyA (DSC_02770).
- Hydroxypyruvate <=> D-Glycerate. D-Glycerate + NAD+ <=> Hydroxypyruvate + NADH + H+ (R01388, EC 1.1.1.81). Catalysed by glyoxylate/hydroxypyruvate/2-ketogluconate reductase: DSC_07015.
- Hydroxypyruvate <=> D-Glycerate. D-Glycerate + NADP+ <=> Hydroxypyruvate + NADPH + H+ (R01392, EC 1.1.1.79, 1.1.1.81). Catalysed by glyoxylate/hydroxypyruvate/2-ketogluconate reductase: DSC_07015.
- D-Glycerate <=> 3-Phospho-D-glycerate. ATP + D-Glycerate <=> ADP + 3-Phospho-D-glycerate (R01514, EC 2.7.1.31). Catalysed by D-glycerate 3-kinase: DSC_13275.
- Glycine <=> Ammonia. Glycine + Tetrahydrofolate + NAD+ <=> 5,10-Methylenetetrahydrofolate + Ammonia + CO2 + NADH + H+ (R01221, EC 1.4.1.27). Catalysed by glycine cleavage system P protein (glycine dehydrogenase): DSC_07360; dihydrolipoyl dehydrogenase: DSC_07945, DSC_14755; glycine cleavage system T protein (aminomethyltransferase): gcvT (DSC_05195); glycine cleavage system H protein: DSC_05200.
- Demethylmenaquinol <=> Menaquinol. Demethylmenaquinol + S-Adenosyl-L-methionine <=> Menaquinol + S-Adenosyl-L-homocysteine (R09736, EC 2.1.1.163). Catalysed by demethylmenaquinone methyltransferase / 2-methoxy-6-polyprenyl-1,4-benzoquinol methylase: ubiE.
- 3,4-Dihydroxy-L-phenylalanine <=> 4,5-seco-Dopa. 3,4-Dihydroxy-L-phenylalanine + Oxygen <=> 4,5-seco-Dopa (R08836, EC 1.13.11.-). Catalysed by 4,5-DOPA dioxygenase extradiol: DSC_00570.
- D-Fructose 6-phosphate <=> D-Mannose 6-phosphate. D-Mannose 6-phosphate <=> D-Fructose 6-phosphate (R00772, EC 5.3.1.8). Catalysed by mannose-1-phosphate guanylyltransferase / mannose-6-phosphate isomerase: DSC_05720.
- D-Mannose 6-phosphate <=> D-Mannose 1-phosphate (R01818, EC 5.4.2.8). Catalysed by phosphomannomutase / phosphoglucomutase: DSC_00055, DSC_02545.
- D-Mannose 1-phosphate <=> GDP-mannose. GTP + D-Mannose 1-phosphate <=> Diphosphate + GDP-mannose (R00885, EC 2.7.7.13). Catalysed by mannose-1-phosphate guanylyltransferase / mannose-6-phosphate isomerase: DSC_05720.
- Anthraniloyl-CoA <=> 2-Methylquinolin-4-ol. Anthraniloyl-CoA + 2 Malonyl-CoA <=> 2-Methylquinolin-4-ol + 3 CO2 + 3 CoA (R12049, EC 2.3.1.-). Catalysed by acyl carrier protein: DSC_00440, acpP (DSC_11635).
- L-Methionine <=> S-Adenosyl-L-methionine. Orthophosphate + Diphosphate + S-Adenosyl-L-methionine <=> ATP + L-Methionine + H2O (R00177, EC 2.5.1.6). Catalysed by S-adenosylmethionine synthetase: DSC_05120.
- L-Tryptophan <=> 7-Chloro-L-tryptophan. L-Tryptophan + FADH2 + Cl- + Oxygen + H+ <=> 7-Chloro-L-tryptophan + FAD + 2 H2O (R09570, EC 1.14.19.9). Catalysed by tryptophan 7-halogenase: DSC_13765.
- Chorismate <=> Anthranilate. Chorismate + Ammonia <=> Anthranilate + Pyruvate + H2O (R00985, EC 4.1.3.27). Catalysed by anthranilate synthase component I: DSC_15530; anthranilate synthase component II: DSC_15520.
- Chorismate <=> Anthranilate. Chorismate + L-Glutamine <=> Anthranilate + Pyruvate + L-Glutamate (R00986, EC 4.1.3.27). Catalysed by anthranilate synthase component I: DSC_15530; anthranilate synthase component II: DSC_15520.
- Anthranilate <=> N-(5-Phospho-D-ribosyl)anthranilate. N-(5-Phospho-D-ribosyl)anthranilate + Diphosphate <=> Anthranilate + 5-Phospho-alpha-D-ribose 1-diphosphate (R01073, EC 2.4.2.18). Catalysed by anthranilate phosphoribosyltransferase: trpD (DSC_15515).
- 1-(2-Carboxyphenylamino)-1-deoxy-D-ribulose 5-phosphate <=> Indoleglycerol phosphate. 1-(2-Carboxyphenylamino)-1-deoxy-D-ribulose 5-phosphate <=> Indoleglycerol phosphate + CO2 + H2O (R03508, EC 4.1.1.48). Catalysed by indole-3-glycerol phosphate synthase: trpC (DSC_02335).
- Prephenate <=> L-Arogenate. Oxaloacetate + L-Arogenate <=> L-Aspartate + Prephenate (R01731, EC 2.6.1.57). Catalysed by aromatic-amino-acid transaminase: DSC_01620.
- L-Arogenate <=> L-Phenylalanine. L-Arogenate <=> L-Phenylalanine + H2O + CO2 (R00691, EC 4.2.1.51). Catalysed by chorismate mutase / prephenate dehydratase: DSC_08965.
- O-Acetyl-L-serine + Hydrogen sulfide <=> L-Cysteine. O-Acetyl-L-serine + Hydrogen sulfide <=> L-Cysteine + Acetate (R00897, EC 2.5.1.47). Catalysed by cysteine synthase: DSC_03535, DSC_14625.
- L-Glutamate + L-Cysteine => gamma-L-Glutamyl-L-cysteine. ATP + L-Glutamate + L-Cysteine <=> ADP + Orthophosphate + gamma-L-Glutamyl-L-cysteine (R00894, EC 6.3.2.2). Catalysed by glutamate---cysteine ligase: DSC_00225.
- L-Histidine => Hercynine. L-Histidine + 3 S-Adenosyl-L-methionine + H+ <=> Hercynine + 3 S-Adenosyl-L-homocysteine (R01169, EC 2.1.1.44). Catalysed by L-histidine Nalpha-methyltransferase: DSC_01985.
- trans,trans-Farnesyl diphosphate <=> di-trans,poly-cis-Undecaprenyl diphosphate. trans,trans-Farnesyl diphosphate + 8 Isopentenyl diphosphate <=> di-trans,poly-cis-Undecaprenyl diphosphate + 8 Diphosphate (R06447, EC 2.5.1.31). Catalysed by undecaprenyl diphosphate synthase: DSC_10730.
- trans,trans-Farnesyl diphosphate <=> all-trans-Octaprenyl diphosphate. trans,trans-Farnesyl diphosphate + 5 Isopentenyl diphosphate <=> all-trans-Octaprenyl diphosphate + 5 Diphosphate (R09248, EC 2.5.1.90). Catalysed by octaprenyl-diphosphate synthase: DSC_06430.
- Acyl-carrier protein + Malonyl-CoA <=> Malonyl-[acyl-carrier protein]. Malonyl-CoA + Acyl-carrier protein <=> CoA + Malonyl-[acyl-carrier protein] (R01626, EC 2.3.1.39). Catalysed by [acyl-carrier-protein] S-malonyltransferase: DSC_11645.
- Acetyl-CoA <=> Malonyl-CoA. ATP + Acetyl-CoA + HCO3- <=> ADP + Orthophosphate + Malonyl-CoA (R00742, EC 6.4.1.2). Catalysed by acetyl-CoA carboxylase, biotin carboxylase subunit: DSC_14145; acetyl-CoA carboxylase carboxyl transferase subunit alpha: DSC_10785; acetyl-CoA carboxylase biotin carboxyl carrier protein: DSC_14140.
- Acetaldehyde <=> Acetate. Acetaldehyde + NAD+ + H2O <=> Acetate + NADH + H+ (R00710, EC 1.2.1.3). Catalysed by aldehyde dehydrogenase (NAD+): DSC_08945.
